Escherichia coli str. K-12 substr. MG1655 (cgj-tang/MAMBO_MCMC_run): Transport
Organism: Escherichia coli
99 reactions and 168 genes.
The model file names no subsystems; reactions are grouped by the subsystem or pathway that their identifiers have in BiGG, VMH, KEGG or MetaCyc, so a group may be only a fragment of its pathway.

- N-acetyl-D-glucosamine [extracellular] + Phosphoenolpyruvate [cytosol] -> N-acetyl-D-glucosamine 6-phosphate(2-) [cytosol] + pyruvate [cytosol]. N-Acetyl-D-glucosamine transport via PEP:Pyr PTS (EC 2.7.1.69), encoded by (0000000.0.peg.2481 and 0000000.0.peg.705) or (0000000.0.peg.2510 and 0000000.0.peg.705) or (0000000.0.peg.4069 and 0000000.0.peg.705).
- Adenosylcobalamin [extracellular] + ATP [cytosol] + H2O [cytosol] -> Adenosylcobalamin [cytosol] + ADP [cytosol] + H+ [cytosol] + phosphate [cytosol]. Adenosylcobalamin transport via ABC system, encoded by 0000000.0.peg.164 and 0000000.0.peg.1780 and 0000000.0.peg.1782.
- Arbutin [extracellular] + Phosphoenolpyruvate [cytosol] -> Arbutin 6-phosphate [cytosol] + pyruvate [cytosol]. arbutin transport via PEP:Pyr PTS, encoded by (0000000.0.peg.2481 and 0000000.0.peg.3845) or (0000000.0.peg.2510 and 0000000.0.peg.3845) or (0000000.0.peg.3845 and 0000000.0.peg.4069).
- L-arabinose [extracellular] + ATP [cytosol] + H2O [cytosol] -> ADP [cytosol] + L-arabinose [cytosol] + H+ [cytosol] + phosphate [cytosol]. L-arabinose transport via ABC system (EC 3.6.3.17), encoded by (0000000.0.peg.1374 and 0000000.0.peg.1375) or (0000000.0.peg.1979 and 0000000.0.peg.1980 and 0000000.0.peg.1981).
- L-arabinose [extracellular] + H+ [extracellular] <-> L-arabinose [cytosol] + H+ [cytosol]. L-arabinose transport via proton symport, encoded by 0000000.0.peg.2939 or 0000000.0.peg.3036.
- L-asparagine [extracellular] + H+ [extracellular] <-> L-asparagine [cytosol] + H+ [cytosol]. L-asparagine reversible transport via proton symport, no gene assigned.
- arsenate [extracellular] <-> arsenate [cytosol]. Arsenate transport via permease, encoded by (0000000.0.peg.2733 and 0000000.0.peg.2734) or 0000000.0.peg.3606.
- L-aspartate(1-) [extracellular] + ATP [cytosol] + H2O [cytosol] -> ADP [cytosol] + L-aspartate(1-) [cytosol] + H+ [cytosol] + phosphate [cytosol]. L-aspartate transport via ABC system (EC 3.6.3.21), encoded by 0000000.0.peg.3368 and 0000000.0.peg.3369 and 0000000.0.peg.3370 and 0000000.0.peg.683 and 0000000.0.peg.684 and 0000000.0.peg.685 and 0000000.0.peg.686.
- ATP [cytosol] + Cob(II)alamin [extracellular] + H2O [cytosol] -> ADP [cytosol] + Cob(II)alamin [cytosol] + H+ [cytosol] + phosphate [cytosol]. Cob(II)alamin transport via ABC system, encoded by 0000000.0.peg.164 and 0000000.0.peg.1780 and 0000000.0.peg.1782.
- ATP [cytosol] + Cadmium [cytosol] + H2O [cytosol] -> ADP [cytosol] + Cadmium [extracellular] + H+ [cytosol] + phosphate [cytosol]. cadmium transport out via ABC system (EC 3.6.3.3, 3.6.3.46), encoded by 0000000.0.peg.3568 or 0000000.0.peg.505.
- trans-Cinnamate [extracellular] + H+ [extracellular] <-> trans-Cinnamate [cytosol] + H+ [cytosol]. trans-Cinnamate transport in via proton symport reversible, no gene assigned.
- Co2+ [cytosol] <-> Co2+ [extracellular]. cobalt transport in/out via permease (no H+), encoded by 0000000.0.peg.3932.
- ATP [cytosol] + L-Carnitine [extracellular] + H2O [cytosol] -> ADP [cytosol] + L-Carnitine [cytosol] + H+ [cytosol] + phosphate [cytosol]. L-carnitine transport via ABC system, no gene assigned.
- cytosine [extracellular] + H+ [extracellular] -> cytosine [cytosol] + H+ [cytosol]. cytosine transport in via proton symport, encoded by 0000000.0.peg.343.
- Cytidine [extracellular] + H+ [extracellular] -> Cytidine [cytosol] + H+ [cytosol]. cytidine transport in via proton symport, encoded by 0000000.0.peg.2490 or 0000000.0.peg.3060.
- D-alanine [extracellular] + H+ [extracellular] <-> D-alanine [cytosol] + H+ [cytosol]. D-alanine transport via proton symport (EC 2.7.1.107), encoded by 0000000.0.peg.4340 or 0000000.0.peg.4340.
- ATP [cytosol] + Fe2+ [extracellular] + H2O [cytosol] -> ADP [cytosol] + Fe2+ [cytosol] + H+ [cytosol] + phosphate [cytosol]. iron (II) transport via ABC system, encoded by 0000000.0.peg.3504.
- ATP [cytosol] + Fe3+ [extracellular] + H2O [cytosol] -> ADP [cytosol] + Fe3+ [cytosol] + H+ [cytosol] + phosphate [cytosol]. iron (III) transport via ABC system (EC 3.6.3.30), no gene assigned.
- ATP [cytosol] + Ferrichrome [extracellular] + H2O [cytosol] -> ADP [cytosol] + Ferrichrome [cytosol] + H+ [cytosol] + phosphate [cytosol]. Ferrichrome transport via ABC module, encoded by 0000000.0.peg.157 and 0000000.0.peg.158 and 0000000.0.peg.159.
- ATP [cytosol] + 2 Citrate [extracellular] + Fe3+ [extracellular] + H2O [cytosol] -> ADP [cytosol] + 2 Citrate [cytosol] + Fe3+ [cytosol] + H+ [cytosol] + phosphate [cytosol]. iron (III) dicitrate transport via ABC system, encoded by 0000000.0.peg.4419 and 0000000.0.peg.4421 and 0000000.0.peg.4423.
- D-Fructose [extracellular] + Phosphoenolpyruvate [cytosol] -> D-Fructose 1-phosphate [cytosol] + pyruvate [cytosol]. D-fructose transport via PEP:Pyr PTS, encoded by (0000000.0.peg.2252 and 0000000.0.peg.2254 and 0000000.0.peg.2481) or (0000000.0.peg.2252 and 0000000.0.peg.2254 and 0000000.0.peg.2510) or (0000000.0.peg.2252 and 0000000.0.peg.2254 and 0000000.0.peg.4069 and 0000000.0.peg.4070) or (0000000.0.peg.2481 and 0000000.0.peg.2510 and 0000000.0.peg.4014 and 0000000.0.peg.4015 and 0000000.0.peg.4069 and 0000000.0.peg.4070) or (0000000.0.peg.2481 and 0000000.0.peg.4014 and 0000000.0.peg.4015) or (0000000.0.peg.2510 and 0000000.0.peg.4014 and 0000000.0.peg.4015).
- Fumarate [extracellular] + H+ [extracellular] <-> Fumarate [cytosol] + H+ [cytosol]. fumarate reversible transport via symport, encoded by 0000000.0.peg.651.
- D-Glucose 6-phosphate [extracellular] + 2 phosphate [cytosol] <-> D-Glucose 6-phosphate [cytosol] + 2 phosphate [extracellular]. Glucose-6-phosphate transport via phosphate antiport, encoded by 0000000.0.peg.3788.
- D-Galactonate [extracellular] + H+ [extracellular] <-> D-Galactonate [cytosol] + H+ [cytosol]. D-galactonate transport via proton symport, reversible, encoded by 0000000.0.peg.3814 or 0000000.0.peg.4502.
- galactitol [extracellular] + Phosphoenolpyruvate [cytosol] -> Galactitol 1-phosphate [cytosol] + pyruvate [cytosol]. Galactitol transport via PEP:Pyr PTS, encoded by (0000000.0.peg.2169 and 0000000.0.peg.2170 and 0000000.0.peg.2171 and 0000000.0.peg.2481) or (0000000.0.peg.2169 and 0000000.0.peg.2170 and 0000000.0.peg.2171 and 0000000.0.peg.2481 and 0000000.0.peg.2510 and 0000000.0.peg.4069 and 0000000.0.peg.4440) or (0000000.0.peg.2169 and 0000000.0.peg.2170 and 0000000.0.peg.2171 and 0000000.0.peg.2510).
- D-Galacturonate [cytosol] + H+ [cytosol] <-> D-Galacturonate [extracellular] + H+ [extracellular]. galacturonate transport in via proton symport, encoded by 0000000.0.peg.3188.
- ATP [cytosol] + D-Galactose [extracellular] + H2O [cytosol] -> ADP [cytosol] + D-Galactose [cytosol] + H+ [cytosol] + phosphate [cytosol]. D-galactose transport via ABC system (EC 3.6.3.17), encoded by 0000000.0.peg.2231 and 0000000.0.peg.2232 and 0000000.0.peg.2233.
- D-gluconate [extracellular] + H+ [extracellular] <-> D-gluconate [cytosol] + H+ [cytosol]. D-gluconate transport via proton symport, reversible, encoded by 0000000.0.peg.3511 or 0000000.0.peg.4396 or 0000000.0.peg.4432.
- D-glucuronate [extracellular] + H+ [extracellular] <-> D-glucuronate [cytosol] + H+ [cytosol]. glucuronate transport in via proton symport, encoded by 0000000.0.peg.3188.
- ATP [cytosol] + D-glucose [extracellular] + H2O [cytosol] -> ADP [cytosol] + D-glucose [cytosol] + H+ [cytosol] + phosphate [cytosol]. D-glucose transport via ABC system (EC 3.6.3.17), encoded by 0000000.0.peg.1374 and 0000000.0.peg.1375.
- D-glucose [extracellular] + Phosphoenolpyruvate [cytosol] -> D-Glucose 6-phosphate [cytosol] + pyruvate [cytosol]. D-glucose transport via PEP:Pyr PTS, encoded by (0000000.0.peg.1144 and 0000000.0.peg.2481 and 0000000.0.peg.2510 and 0000000.0.peg.2511) or (0000000.0.peg.1144 and 0000000.0.peg.2511 and 0000000.0.peg.4069) or 0000000.0.peg.1692 or (0000000.0.peg.3804 and 0000000.0.peg.3805) or (0000000.0.peg.3804 and 0000000.0.peg.3805).
- ATP [cytosol] + L-glutamine [extracellular] + H2O [cytosol] -> ADP [cytosol] + L-glutamine [cytosol] + H+ [cytosol] + phosphate [cytosol]. L-glutamine transport via ABC system (EC 3.6.3.21), encoded by 0000000.0.peg.838.
- ATP [cytosol] + L-glutamate(1-) [extracellular] + H2O [cytosol] -> ADP [cytosol] + L-glutamate(1-) [cytosol] + H+ [cytosol] + phosphate [cytosol]. L-glutamate transport via ABC system (EC 3.6.3.21), encoded by 0000000.0.peg.3368 and 0000000.0.peg.3369 and 0000000.0.peg.3370 and 0000000.0.peg.683 and 0000000.0.peg.684 and 0000000.0.peg.685 and 0000000.0.peg.686.
- L-glutamate(1-) [extracellular] + H+ [extracellular] <-> L-glutamate(1-) [cytosol] + H+ [cytosol]. L-glutamate transport via proton symport, reversible, encoded by 0000000.0.peg.4201.
- ATP [cytosol] + glycine betaine [extracellular] + H2O [cytosol] -> ADP [cytosol] + glycine betaine [cytosol] + H+ [cytosol] + phosphate [cytosol]. Glycine betaine transport via ABC system, encoded by 0000000.0.peg.2769 and 0000000.0.peg.2771.
- glycine betaine [extracellular] + H+ [extracellular] <-> glycine betaine [cytosol] + H+ [cytosol]. Glycine betaine transport via proton symport, reversible, encoded by 0000000.0.peg.1877.
- ATP [cytosol] + Glycerol 3-phosphate [extracellular] + H2O [cytosol] -> ADP [cytosol] + Glycerol 3-phosphate [cytosol] + H+ [cytosol] + phosphate [cytosol]. sn-Glycerol 3-phosphate transport via ABC system (EC 3.6.3.20), encoded by 0000000.0.peg.3547 and 0000000.0.peg.3548 and 0000000.0.peg.3549 and 0000000.0.peg.3550.
- ATP [cytosol] + Gly-Cys [extracellular] + H2O [cytosol] -> ADP [cytosol] + Gly-Cys [cytosol] + H+ [cytosol] + phosphate [cytosol]. Gly-Cys ABC transporter, encoded by (0000000.0.peg.1293 and 0000000.0.peg.1295 and 0000000.0.peg.1296 and 0000000.0.peg.1297) or 0000000.0.peg.1554 or 0000000.0.peg.2267 or 0000000.0.peg.3657 or 0000000.0.peg.463 or 0000000.0.peg.857.
- ATP [cytosol] + Glycyl-L-tyrosine [extracellular] + H2O [cytosol] -> ADP [cytosol] + Glycyl-L-tyrosine [cytosol] + H+ [cytosol] + phosphate [cytosol]. Glycyl-L-tyrosine transport via ABC system, encoded by (0000000.0.peg.1293 and 0000000.0.peg.1295 and 0000000.0.peg.1296 and 0000000.0.peg.1297) or 0000000.0.peg.1554 or 0000000.0.peg.2267 or 0000000.0.peg.3657 or 0000000.0.peg.463 or 0000000.0.peg.857.
- Hydrogen [cytosol] <-> Hydrogen [extracellular]. hydrogen transport, no gene assigned.
- H+ [extracellular] + Hexadecanoate (n-C16:0) [extracellular] -> H+ [cytosol] + Hexadecanoate (n-C16:0) [cytosol]. Hexadecanoate transport via proton symport, encoded by 0000000.0.peg.2440.
- ATP [cytosol] + H2O [cytosol] + hexanesulfonate [extracellular] -> ADP [cytosol] + H+ [cytosol] + hexanesulfonate [cytosol] + phosphate [cytosol]. hexanesulfonate transport via ABC system, encoded by 0000000.0.peg.967 and 0000000.0.peg.968 and 0000000.0.peg.970.
- ATP [cytosol] + H2O [cytosol] + L-histidine [extracellular] -> ADP [cytosol] + H+ [cytosol] + L-histidine [cytosol] + phosphate [cytosol]. L-histidine transport via ABC system (EC 3.6.3.21), encoded by 0000000.0.peg.2401 and 0000000.0.peg.2402 and 0000000.0.peg.2403 and 0000000.0.peg.2404.
- 3-(3-hydroxy-phenyl)propionate [extracellular] + H+ [extracellular] <-> 3-(3-hydroxy-phenyl)propionate [cytosol] + H+ [cytosol]. 3-(3-hydroxy-phenyl)propionate transport in via proton symport reversible, no gene assigned.
- ATP [cytosol] + H2O [cytosol] + L-isoleucine [extracellular] -> ADP [cytosol] + H+ [cytosol] + L-isoleucine [cytosol] + phosphate [cytosol]. L-isoleucine transport via ABC system, encoded by 0000000.0.peg.3552 and 0000000.0.peg.3553 and 0000000.0.peg.3554 and 0000000.0.peg.3555 and 0000000.0.peg.3559.
- H+ [extracellular] + L-isoleucine [extracellular] <-> H+ [cytosol] + L-isoleucine [cytosol]. L-isoleucine reversible transport via proton symport, encoded by 0000000.0.peg.417.
- H+ [extracellular] + Inosine [extracellular] <-> H+ [cytosol] + Inosine [cytosol]. inosine transport in via proton symport, reversible, encoded by 0000000.0.peg.2490 or 0000000.0.peg.3060.
- L-cysteate(1-) [extracellular] + ATP [cytosol] + H2O [cytosol] -> L-cysteate(1-) [cytosol] + ADP [cytosol] + H+ [cytosol] + phosphate [cytosol]. L-cysteate transport via ABC system, encoded by 0000000.0.peg.967 and 0000000.0.peg.968 and 0000000.0.peg.970.
- ATP [cytosol] + H2O [cytosol] + L-leucine [extracellular] -> ADP [cytosol] + H+ [cytosol] + L-leucine [cytosol] + phosphate [cytosol]. L-leucine transport via ABC system, encoded by 0000000.0.peg.3552 and 0000000.0.peg.3553 and 0000000.0.peg.3554 and 0000000.0.peg.3555 and 0000000.0.peg.3556 and 0000000.0.peg.3559.
- H+ [extracellular] + L-leucine [extracellular] <-> H+ [cytosol] + L-leucine [cytosol]. L-leucine reversible transport via proton symport, encoded by 0000000.0.peg.417.
- ATP [cytosol] + H2O [cytosol] + Maltohexaose [extracellular] -> ADP [cytosol] + H+ [cytosol] + Maltohexaose [cytosol] + phosphate [cytosol]. maltohexaose transport via ABC system, encoded by 0000000.0.peg.3843 or (0000000.0.peg.4147 and 0000000.0.peg.4148 and 0000000.0.peg.4149 and 0000000.0.peg.4150 and 0000000.0.peg.4151).
- ATP [cytosol] + H2O [cytosol] + maltotriose [extracellular] -> ADP [cytosol] + H+ [cytosol] + maltotriose [cytosol] + phosphate [cytosol]. Maltotriose transport via ABC system (EC 3.6.3), encoded by 0000000.0.peg.3843 or (0000000.0.peg.4147 and 0000000.0.peg.4148 and 0000000.0.peg.4149 and 0000000.0.peg.4150 and 0000000.0.peg.4151).
- ATP [cytosol] + H2O [cytosol] + Maltose [extracellular] -> ADP [cytosol] + H+ [cytosol] + Maltose [cytosol] + phosphate [cytosol]. maltose transport via ABC system (EC 3.6.3.19), encoded by (0000000.0.peg.1374 and 0000000.0.peg.1375) or 0000000.0.peg.3843 or (0000000.0.peg.4147 and 0000000.0.peg.4148 and 0000000.0.peg.4149 and 0000000.0.peg.4150 and 0000000.0.peg.4151).
- Maltose [extracellular] + Phosphoenolpyruvate [cytosol] -> Maltose 6-phosphate [cytosol] + pyruvate [cytosol]. maltose transport via PEP:Pyr PTS, encoded by (0000000.0.peg.1692 and 0000000.0.peg.2481) or (0000000.0.peg.1692 and 0000000.0.peg.2510) or (0000000.0.peg.1692 and 0000000.0.peg.4069) or (0000000.0.peg.2481 and 0000000.0.peg.2510 and 0000000.0.peg.3804 and 0000000.0.peg.3805 and 0000000.0.peg.4069) or (0000000.0.peg.2481 and 0000000.0.peg.3804 and 0000000.0.peg.3805) or (0000000.0.peg.2510 and 0000000.0.peg.3804 and 0000000.0.peg.3805) or (0000000.0.peg.3804 and 0000000.0.peg.3805 and 0000000.0.peg.4069) or 0000000.0.peg.3843 or 0000000.0.peg.4151.
- ATP [cytosol] + H2O [cytosol] + mannotriose (beta-1,4) [extracellular] -> ADP [cytosol] + H+ [cytosol] + mannotriose (beta-1,4) [cytosol] + phosphate [cytosol]. mannotriose transport via ABC transporter, no gene assigned.
- D-Mannose [extracellular] + Phosphoenolpyruvate [cytosol] -> D-Mannose 6-phosphate [cytosol] + pyruvate [cytosol]. D-mannose transport via PEP:Pyr PTS, encoded by (0000000.0.peg.1894 and 0000000.0.peg.1895 and 0000000.0.peg.1896 and 0000000.0.peg.4069) or (0000000.0.peg.1894 and 0000000.0.peg.1895 and 0000000.0.peg.2481) or (0000000.0.peg.1894 and 0000000.0.peg.1895 and 0000000.0.peg.2510).
- ATP [cytosol] + H2O [cytosol] + D-Methionine [extracellular] -> ADP [cytosol] + H+ [cytosol] + D-Methionine [cytosol] + phosphate [cytosol]. D-methionine transport via ABC system, encoded by (0000000.0.peg.205 and 0000000.0.peg.206) or (0000000.0.peg.206 and 0000000.0.peg.3781).
- ATP [cytosol] + H2O [cytosol] + L-Methionine Sulfoxide [extracellular] -> ADP [cytosol] + H+ [cytosol] + L-Methionine Sulfoxide [cytosol] + phosphate [cytosol]. L-methionine S-oxide transport via ABC system, encoded by (0000000.0.peg.205 and 0000000.0.peg.206) or (0000000.0.peg.206 and 0000000.0.peg.3781).
- ATP [cytosol] + H2O [cytosol] + L-methionine-R-sulfoxide [extracellular] -> ADP [cytosol] + H+ [cytosol] + L-methionine-R-sulfoxide [cytosol] + phosphate [cytosol]. L-methionine R-oxide transport via ABC system, encoded by (0000000.0.peg.205 and 0000000.0.peg.206) or (0000000.0.peg.206 and 0000000.0.peg.3781).
- ATP [cytosol] + H2O [cytosol] + L-methionine [extracellular] -> ADP [cytosol] + H+ [cytosol] + L-methionine [cytosol] + phosphate [cytosol]. L-methionine transport via ABC system, encoded by (0000000.0.peg.205 and 0000000.0.peg.206) or (0000000.0.peg.206 and 0000000.0.peg.3781).
- D-Mannitol [extracellular] + Phosphoenolpyruvate [cytosol] -> D-Mannitol 1-phosphate [cytosol] + pyruvate [cytosol]. mannitol transport via PEP:Pyr PTS, encoded by (0000000.0.peg.2481 and 0000000.0.peg.3717) or (0000000.0.peg.2510 and 0000000.0.peg.3717) or (0000000.0.peg.3717 and 0000000.0.peg.4069).
- H+ [extracellular] + Mn2+ [extracellular] -> H+ [cytosol] + Mn2+ [cytosol]. manganese transport in via proton symport, encoded by 0000000.0.peg.2489.
- ATP [cytosol] + H2O [cytosol] + 3-(n-Morpholino)Propanesulfonic Acid [extracellular] -> ADP [cytosol] + H+ [cytosol] + 3-(n-Morpholino)Propanesulfonic Acid [cytosol] + phosphate [cytosol]. MOPS transport via ABC system, encoded by 0000000.0.peg.967 and 0000000.0.peg.968 and 0000000.0.peg.970.
- ATP [cytosol] + H2O [cytosol] + methanesulfonate [extracellular] -> ADP [cytosol] + H+ [cytosol] + methanesulfonate [cytosol] + phosphate [cytosol]. methanesulfonate transport via ABC system (periplasm), encoded by 0000000.0.peg.967 and 0000000.0.peg.968 and 0000000.0.peg.970.
- H+ [extracellular] + Nitrate [extracellular] -> H+ [cytosol] + Nitrate [cytosol]. nitrate transport in via proton symport, encoded by 0000000.0.peg.1275 or 0000000.0.peg.1535.
- Nitrite [cytosol] + Nitrate [extracellular] -> Nitrite [extracellular] + Nitrate [cytosol]. nitrate transport in via nitrite antiport, encoded by b1223 or b1469.
- H+ [extracellular] + octadecanoate (n-C18:0) [extracellular] -> H+ [cytosol] + octadecanoate (n-C18:0) [cytosol]. Octadecanoate transport via proton symport, encoded by 0000000.0.peg.2440.
- H+ [extracellular] + phenylacetate [extracellular] <-> H+ [cytosol] + phenylacetate [cytosol]. phenylacetate transport in via proton symporter, no gene assigned.
- H+ [extracellular] + L-phenylalanine [extracellular] <-> H+ [cytosol] + L-phenylalanine [cytosol]. L-phenylalanine reversible transport via proton symport, encoded by 0000000.0.peg.114 and 0000000.0.peg.600.
- ATP [cytosol] + H2O [cytosol] + phosphate [extracellular] -> ADP [cytosol] + H+ [cytosol] + 2 phosphate [cytosol]. phosphate transport via ABC system (EC 3.6.3.27), encoded by 0000000.0.peg.3849 and 0000000.0.peg.3850 and 0000000.0.peg.3851 and 0000000.0.peg.3852.
- propionate [cytosol] -> propionate [extracellular]. propionate transporter, irreversible, no gene assigned.
- ATP [cytosol] + H2O [cytosol] + L-proline [extracellular] -> ADP [cytosol] + H+ [cytosol] + phosphate [cytosol] + L-proline [cytosol]. L-proline transport via ABC system, encoded by 0000000.0.peg.2769 and 0000000.0.peg.2771.
- ATP [cytosol] + H2O [cytosol] + Putrescine [extracellular] -> ADP [cytosol] + H+ [cytosol] + phosphate [cytosol] + Putrescine [cytosol]. Putrescine-ABC transport (EC 3.6.3.31), encoded by (0000000.0.peg.1169 and 0000000.0.peg.1170 and 0000000.0.peg.1171 and 0000000.0.peg.1172 and 0000000.0.peg.883 and 0000000.0.peg.884 and 0000000.0.peg.885) or (0000000.0.peg.1505 and 0000000.0.peg.1506 and 0000000.0.peg.1507 and 0000000.0.peg.1508 and 0000000.0.peg.883 and 0000000.0.peg.884 and 0000000.0.peg.885).
- ATP [cytosol] + H2O [cytosol] + D-ribose [extracellular] -> ADP [cytosol] + H+ [cytosol] + phosphate [cytosol] + D-ribose [cytosol]. D-ribose transport via ABC system (EC 3.6.3.17), encoded by 0000000.0.peg.3873 and 0000000.0.peg.3874 and 0000000.0.peg.3875 and 0000000.0.peg.3876.
- Phosphoenolpyruvate [cytosol] + Salicin [extracellular] -> pyruvate [cytosol] + Salicin 6-phosphate [cytosol]. salicin transport via PEP:Pyr PTS, encoded by (0000000.0.peg.2481 and 0000000.0.peg.3845) or (0000000.0.peg.2510 and 0000000.0.peg.3845) or (0000000.0.peg.3845 and 0000000.0.peg.4069).
- 2-Demethylmenaquinol 8 [cytosol] + selenate [extracellular] -> 2-Demethylmenaquinone 8 [cytosol] + H2O [extracellular] + selenite [extracellular]. Selenate reductase (2-demethylmenaquinone) (EC 1.97.1.9), encoded by b1587 and b1588 and b1589 and b1590.
- Menaquinol 8 [cytosol] + selenate [extracellular] -> H2O [extracellular] + Menaquinone 8 [cytosol] + selenite [extracellular]. Selenate reductase (Menaquinol) (EC 1.97.1.9), encoded by b1587 and b1588 and b1589 and b1590.
- H+ [extracellular] + L-serine [extracellular] <-> H+ [cytosol] + L-serine [cytosol]. L-serine reversible transport via proton symport, encoded by 0000000.0.peg.2896 or 0000000.0.peg.2943 or 0000000.0.peg.3205 or 0000000.0.peg.3651 or 0000000.0.peg.4340.
- H+ [extracellular] + sulfate [extracellular] <-> H+ [cytosol] + sulfate [cytosol]. sulfate transport in via proton symport, no gene assigned.
- ATP [cytosol] + H2O [cytosol] + Spermidine [extracellular] -> ADP [cytosol] + H+ [cytosol] + phosphate [cytosol] + Spermidine [cytosol]. spermidine transport via ABC system (EC 3.6.3.31), encoded by (0000000.0.peg.1169 and 0000000.0.peg.1170 and 0000000.0.peg.1171 and 0000000.0.peg.1172 and 0000000.0.peg.883 and 0000000.0.peg.884 and 0000000.0.peg.885) or (0000000.0.peg.1505 and 0000000.0.peg.1506 and 0000000.0.peg.1507 and 0000000.0.peg.1508 and 0000000.0.peg.883 and 0000000.0.peg.884 and 0000000.0.peg.885).
- Phosphoenolpyruvate [cytosol] + Sucrose [extracellular] -> pyruvate [cytosol] + Sucrose 6-phosphate [cytosol]. sucrose transport via PEP:Pyr PTS (EC 2.7.1.69), encoded by (0000000.0.peg.2481 and 0000000.0.peg.2524) or (0000000.0.peg.2510 and 0000000.0.peg.2524) or (0000000.0.peg.2524 and 0000000.0.peg.4069).
- ATP [cytosol] + H2O [cytosol] + Taurine [extracellular] -> ADP [cytosol] + H+ [cytosol] + phosphate [cytosol] + Taurine [cytosol]. taurine transport via ABC system (EC 3.6.3.36), encoded by (0000000.0.peg.376 and 0000000.0.peg.377 and 0000000.0.peg.378) or (0000000.0.peg.967 and 0000000.0.peg.968 and 0000000.0.peg.970).
- ATP [cytosol] + H2O [cytosol] + Thiamin [extracellular] -> ADP [cytosol] + H+ [cytosol] + phosphate [cytosol] + Thiamin [cytosol]. thiamine transport via ABC system, encoded by 0000000.0.peg.68 and 0000000.0.peg.69 and 0000000.0.peg.70.
- H+ [extracellular] + L-threonine [extracellular] <-> H+ [cytosol] + L-threonine [cytosol]. L-threonine reversible transport via proton symport, encoded by 0000000.0.peg.3210.
- Phosphoenolpyruvate [cytosol] + Trehalose [extracellular] -> pyruvate [cytosol] + alpha,alpha-Trehalose 6-phosphate [cytosol]. trehalose transport via PEP:Pyr PTS (EC 2.7.1.69), encoded by (0000000.0.peg.2481 and 0000000.0.peg.4372) or (0000000.0.peg.2510 and 0000000.0.peg.4372) or (0000000.0.peg.4069 and 0000000.0.peg.4372).
- H+ [extracellular] + L-tryptophan [extracellular] <-> H+ [cytosol] + L-tryptophan [cytosol]. L-tryptophan reversible transport via proton symport, encoded by 0000000.0.peg.114 or 0000000.0.peg.3256 or 0000000.0.peg.3832.
- ATP [cytosol] + H2O [cytosol] + thiosulfate(2-) [extracellular] -> ADP [cytosol] + H+ [cytosol] + phosphate [cytosol] + thiosulfate(2-) [cytosol]. thiosulfate transport via ABC system (EC 3.6.3.25), encoded by 0000000.0.peg.2517 and 0000000.0.peg.2520.
- H+ [extracellular] + tetradecanoate (n-C14:0) [extracellular] -> H+ [cytosol] + tetradecanoate (n-C14:0) [cytosol]. Tetradecanoate transport via proton symport, encoded by 0000000.0.peg.2440.
- H+ [extracellular] + L-tyrosine [extracellular] <-> H+ [cytosol] + L-tyrosine [cytosol]. L-tyrosine reversible transport via proton symport, encoded by 0000000.0.peg.114 or 0000000.0.peg.1990.
- H+ [extracellular] + uracil [extracellular] -> H+ [cytosol] + uracil [cytosol]. uracil transport in via proton symport, encoded by 0000000.0.peg.1044 or 0000000.0.peg.2593.
- ATP [cytosol] + H2O [cytosol] + L-valine [extracellular] -> ADP [cytosol] + H+ [cytosol] + phosphate [cytosol] + L-valine [cytosol]. L-valine transport via ABC system, encoded by 0000000.0.peg.3552 and 0000000.0.peg.3553 and 0000000.0.peg.3554 and 0000000.0.peg.3555 and 0000000.0.peg.3559.
- H+ [extracellular] + L-valine [extracellular] <-> H+ [cytosol] + L-valine [cytosol]. L-valine reversible transport via proton symport, encoded by 0000000.0.peg.417.
- H+ [extracellular] + Xanthine [extracellular] -> H+ [cytosol] + Xanthine [cytosol]. xanthine transport in via proton symport, encoded by 0000000.0.peg.2980 or 0000000.0.peg.3774.
- ATP [cytosol] + H2O [cytosol] + aldehydo-D-xylose [extracellular] -> ADP [cytosol] + H+ [cytosol] + phosphate [cytosol] + aldehydo-D-xylose [cytosol]. D-xylose transport via ABC system, encoded by 0000000.0.peg.3681 and 0000000.0.peg.3682 and 0000000.0.peg.3683.
- ATP [cytosol] + H2O [cytosol] + Zinc [extracellular] -> ADP [cytosol] + H+ [cytosol] + phosphate [cytosol] + Zinc [cytosol]. zinc transport via ABC system (EC 3.6.3.5), encoded by 0000000.0.peg.1936 and 0000000.0.peg.1937 and 0000000.0.peg.1938.
- ATP [cytosol] + Cu2+ [extracellular] + H2O [cytosol] -> ADP [cytosol] + Cu2+ [cytosol] + H+ [cytosol] + phosphate [cytosol]. Copper transport via ABC system (EC 3.6.3.4), encoded by 0000000.0.peg.3568 or 0000000.0.peg.505.
- ATP [cytosol] + Cu2+ [cytosol] + H2O [cytosol] -> ADP [cytosol] + Cu2+ [extracellular] + H+ [cytosol] + phosphate [cytosol]. Copper export via ATPase (EC 3.6.3, 3.6.3.4), encoded by 0000000.0.peg.3568 or 0000000.0.peg.505.
- ATP [cytosol] + H2O [cytosol] + magnesium [extracellular] -> ADP [cytosol] + H+ [cytosol] + magnesium [cytosol] + phosphate [cytosol]. magnesium transport via ABC system (EC 3.6.3.2), no gene assigned.
- magnesium [cytosol] <-> magnesium [extracellular]. magnesium transport in/out via permease (no H+), encoded by 0000000.0.peg.3932.

Genes: 0000000.0.peg.2481, 0000000.0.peg.705, 0000000.0.peg.2510, 0000000.0.peg.4069, 0000000.0.peg.164, 0000000.0.peg.1780, 0000000.0.peg.1782, 0000000.0.peg.3845, 0000000.0.peg.1374, 0000000.0.peg.1375, 0000000.0.peg.1979, 0000000.0.peg.1980, 0000000.0.peg.1981, 0000000.0.peg.2939, 0000000.0.peg.3036, 0000000.0.peg.2733, 0000000.0.peg.2734, 0000000.0.peg.3606, 0000000.0.peg.3368, 0000000.0.peg.3369, 0000000.0.peg.3370, 0000000.0.peg.683, 0000000.0.peg.684, 0000000.0.peg.685, 0000000.0.peg.686, 0000000.0.peg.3568, 0000000.0.peg.505, 0000000.0.peg.3932, 0000000.0.peg.343, 0000000.0.peg.2490, 0000000.0.peg.3060, 0000000.0.peg.4340, 0000000.0.peg.3504, 0000000.0.peg.157, 0000000.0.peg.158, 0000000.0.peg.159, 0000000.0.peg.4419, 0000000.0.peg.4421, 0000000.0.peg.4423, 0000000.0.peg.2252, 0000000.0.peg.2254, 0000000.0.peg.4070, 0000000.0.peg.4014, 0000000.0.peg.4015, 0000000.0.peg.651, 0000000.0.peg.3788, 0000000.0.peg.3814, 0000000.0.peg.4502, 0000000.0.peg.2169, 0000000.0.peg.2170, 0000000.0.peg.2171, 0000000.0.peg.4440, 0000000.0.peg.3188, 0000000.0.peg.2231, 0000000.0.peg.2232, 0000000.0.peg.2233, 0000000.0.peg.3511, 0000000.0.peg.4396, 0000000.0.peg.4432, 0000000.0.peg.1144, 0000000.0.peg.2511, 0000000.0.peg.1692, 0000000.0.peg.3804, 0000000.0.peg.3805, 0000000.0.peg.838, 0000000.0.peg.4201, 0000000.0.peg.2769, 0000000.0.peg.2771, 0000000.0.peg.1877, 0000000.0.peg.3547, 0000000.0.peg.3548, 0000000.0.peg.3549, 0000000.0.peg.3550, 0000000.0.peg.1293, 0000000.0.peg.1295, 0000000.0.peg.1296, 0000000.0.peg.1297, 0000000.0.peg.1554, 0000000.0.peg.2267, 0000000.0.peg.3657, 0000000.0.peg.463, 0000000.0.peg.857, 0000000.0.peg.2440, 0000000.0.peg.967, 0000000.0.peg.968, 0000000.0.peg.970, 0000000.0.peg.2401, 0000000.0.peg.2402, 0000000.0.peg.2403, 0000000.0.peg.2404, 0000000.0.peg.3552, 0000000.0.peg.3553, 0000000.0.peg.3554, 0000000.0.peg.3555, 0000000.0.peg.3559, 0000000.0.peg.417, 0000000.0.peg.3556, 0000000.0.peg.3843, 0000000.0.peg.4147, 0000000.0.peg.4148, 0000000.0.peg.4149, 0000000.0.peg.4150, 0000000.0.peg.4151, 0000000.0.peg.1894, 0000000.0.peg.1895, 0000000.0.peg.1896, 0000000.0.peg.205, 0000000.0.peg.206, 0000000.0.peg.3781, 0000000.0.peg.3717, 0000000.0.peg.2489, 0000000.0.peg.1275, 0000000.0.peg.1535, b1223, b1469, 0000000.0.peg.114, 0000000.0.peg.600, 0000000.0.peg.3849, 0000000.0.peg.3850, 0000000.0.peg.3851, 0000000.0.peg.3852, 0000000.0.peg.1169, 0000000.0.peg.1170, 0000000.0.peg.1171, 0000000.0.peg.1172, 0000000.0.peg.883, 0000000.0.peg.884, 0000000.0.peg.885, 0000000.0.peg.1505, 0000000.0.peg.1506, 0000000.0.peg.1507, 0000000.0.peg.1508, 0000000.0.peg.3873, 0000000.0.peg.3874, 0000000.0.peg.3875, 0000000.0.peg.3876, b1587, b1588, b1589, b1590, 0000000.0.peg.2896, 0000000.0.peg.2943, 0000000.0.peg.3205, 0000000.0.peg.3651, 0000000.0.peg.2524, 0000000.0.peg.376, 0000000.0.peg.377, 0000000.0.peg.378, 0000000.0.peg.68, 0000000.0.peg.69, 0000000.0.peg.70, 0000000.0.peg.3210, 0000000.0.peg.4372, 0000000.0.peg.3256, 0000000.0.peg.3832, 0000000.0.peg.2517, 0000000.0.peg.2520, 0000000.0.peg.1990, 0000000.0.peg.1044, 0000000.0.peg.2593, 0000000.0.peg.2980, 0000000.0.peg.3774, 0000000.0.peg.3681, 0000000.0.peg.3682, 0000000.0.peg.3683, 0000000.0.peg.1936, 0000000.0.peg.1937, 0000000.0.peg.1938